One subsystem of Path2Models BMID000000141251, a genome-scale metabolic model of Acetobacter pasteurianus IFO 3283-03: 9 reactions and 11 genes.
The model assigns no subsystems; reactions are grouped by the KEGG pathway of their KEGG reaction, so a group may be only a fragment of its pathway. Arrows are two-way because the pipeline did not curate directions.

reaction | equation | compartment | EC | gene rule | PMID
glycine oxidase | 2-iminoacetate <=> glycine | intracellular | 1.4.3.19 | APA03_11000 | -
L-cysteine:[ThiI] sulfurtransferase | L-cysteine zwitterion + [Enzyme]-cysteine <=> L-alanine zwitterion + [Enzyme]-S-sulfanylcysteine | intracellular | 2.8.1.7 | APA03_16590 or APA03_26010 or APA03_26020 | -
ATP:4-amino-2-methyl-5-phosphomethylpyrimidine phosphotransferase | 2-Methyl-4-amino-5-hydroxymethylpyrimidine diphosphate + ADP <=> ATP + 4-amino-2-methyl-5-phosphonatomethylpyrimidine(2-) | intracellular | 2.7.4.7 | APA03_13250 | -
ATP:4-amino-5-hydroxymethyl-2-methylpyrimidine 5-phosphotransferase | H(+) + ADP + 4-amino-2-methyl-5-phosphonatomethylpyrimidine(2-) <=> ATP + 4-amino-5-hydroxymethyl-2-methylpyrimidine | intracellular | 2.7.1.49 | APA03_13250 | -
R03472 | 4-amino-5-hydroxymethyl-2-methylpyrimidine <=> 5-amino-1-(5-phosphonato-D-ribosyl)imidazol-3-ium | intracellular | - | APA03_25230 | -
2-methyl-4-amino-5-hydroxymethylpyrimidine-diphosphate:4-methyl-5-(2-phosphoethyl)-thiazole 2-methyl-4-aminopyridine-5-methenyltransferase | H(+) + 2-Methyl-4-amino-5-hydroxymethylpyrimidine diphosphate + 4-methyl-5-(2-phosphonatooxyethyl)thiazole(2-) <=> diphosphate(3-) + thiamine(1+) monophosphate(2-) | intracellular | 2.5.1.3 | APA03_02610 or APA03_11030 | -
ATP:thiamin-phosphate phosphotransferase | ATP + thiamine(1+) monophosphate(2-) <=> ADP + Thiamine diphosphate | intracellular | 2.7.4.16 | APA03_12510 | -
Thiamin diphosphate phosphohydrolase | H2O + Thiamine diphosphate <=> H(+) + thiamine(1+) monophosphate(2-) + phosphate | intracellular | 3.6.1.15 | APA03_12510 | -
1-Deoxy-D-xylulose-5-phosphate pyruvate-lyase (carboxylating) | H(+) + pyruvate + D-glyceraldehyde 3-phosphate <=> CO(2) + 1-deoxy-D-xylulose 5-phosphate(2-) | intracellular | 2.2.1.7 | APA03_03970 or APA03_14940 | -

Genes: APA03_12510, APA03_11000, APA03_16590, APA03_26010, APA03_26020, APA03_25230, APA03_13250, APA03_02610, APA03_11030, APA03_03970, APA03_14940

Subsystem: Thiamine metabolism